One subsystem of AGORA2 Clostridium botulinum CDC66177, a genome-scale metabolic model of Clostridium botulinum CDC66177, version 2.01: 8 reactions and 10 genes.

reaction | equation | compartment | EC | gene rule | PMID
4-Hydroxy-L-threonine synthase | Water + O-Phospho-4-hydroxy-L-threonine -> 4-Hydroxy-L-threonine + hydrogenphosphate | cytosol | 4.2.3.1 | B710_RS0106010 or WP_017352732.1 | -
Erythrose 4-phosphate dehydrogenase | D-Erythrose 4-phosphate + Water + Nicotinamide adenine dinucleotide <-> 4-Phospho-D-erythronate + 2 proton + Nicotinamide adenine dinucleotide - reduced | cytosol | 1.2.1.72 | 1221327.3.1297.peg | -
Erythronate 4-phosphate (4per) dehydrogenase | 4-Phospho-D-erythronate + Nicotinamide adenine dinucleotide <-> proton + Nicotinamide adenine dinucleotide - reduced + 2-Oxo-3-hydroxy-4-phosphobutanoate | cytosol | 1.1.1.290 | 1221327.3.217_4.peg or 1221327.3.245_4.peg | -
Pyridoxine biosynthesis glutamine amidotransferase | Glyceraldehyde 3-phosphate + L-glutamine + D-ribulose 5-phosphate(2-) -> L-glutamate + 3 Water + proton + hydrogenphosphate + Pyridoxal 5-phosphate | cytosol | 2.4.2.- | - | -
Pyridoxamine Kinase | ATP + Pyridoxamine -> ADP + proton + Pyridoxamine 5-phosphate | cytosol | 2.7.1.35 | B710_RS0111070 or (B710_RS0106005 or WP_017352731.1) | -
Pyridoxal Dehydrogenase | Water + O2 + Pyridoxal -> 4-pyridoxate + Hydrogen peroxide | cytosol | 1.2.3.8 | WP_026072203.1 | -
Pyridoxal Kinase | ATP + Pyridoxal -> ADP + proton + Pyridoxal 5-phosphate | cytosol | 2.7.1.35 | 1221327.3.2126_11.peg | -
Pyridoxine Kinase | ATP + Pyridoxine -> ADP + proton + Pyridoxine 5-phosphate | cytosol | 2.7.1.35 | B710_RS0111070 or (WP_017352731.1 or B710_RS0106005) | -

Genes: B710_RS0106010, WP_017352732.1, 1221327.3.1297.peg, 1221327.3.217_4.peg, 1221327.3.245_4.peg, B710_RS0111070, B710_RS0106005, WP_017352731.1, WP_026072203.1, 1221327.3.2126_11.peg

Subsystem: Vitamin B6 metabolism